PS_utrecht_gapfilled_RCH2-Succinate (NJPBioInfoProjects/bf768_final_project_psimiae_database): Amino sugar and nucleotide sugar metabolism
Organism: an organism or community that the file does not name
3 reactions.
The model file names no subsystems; reactions are grouped by the subsystem or pathway that their identifiers have in BiGG, VMH, KEGG or MetaCyc, so a group may be only a fragment of its pathway.

- Phosphoenolpyruvate + UDP-N-acetylglucosamine => Phosphate + UDP-N-acetylglucosamine enolpyruvate in the cytosol. Phosphoenolpyruvate:UDP-N-acetyl-D-glucosamine 1-carboxyvinyl-transferase (EC 2.5.1.7), no gene assigned.
- UDP-N-acetylglucosamine enolpyruvate + H+ + NADPH => UDP-MurNAc + NADP in the cytosol. UDP-N-acetylmuramate:NADP+ oxidoreductase (EC 1.1.1.158, 1.3.1.98), no gene assigned.
- D-Glucosamine1-phosphate + Acetyl-CoA => H+ + N-Acetyl-D-glucosamine1-phosphate + CoA in the cytosol. Acetyl-CoA:D-glucosamine-1-phosphate N-acetyltransferase (EC 2.3.1.157), no gene assigned.